A KEGG organism pathway
Organism: Cellulomonas sp. PSBB021 (Prokaryotes > Bacteria > Actinomycetota > Cellulomonas) (part 5 of 6)
The steps and any description are KEGG's general ones. This genome's genes are matched to them by orthology.

Further reactions:
* 2-Methylpropanoyl-CoA <=> [Dihydrolipoyllysine-residue (2-methylpropanoyl)transferase] S-(2-methylpropanoyl)dihydrolipoyllysine. 2-Methylpropanoyl-CoA + Enzyme N6-(dihydrolipoyl)lysine <=> CoA + [Dihydrolipoyllysine-residue (2-methylpropanoyl)transferase] S-(2-methylpropanoyl)dihydrolipoyllysine (R02662, EC 2.3.1.168). Catalysed by 2-oxoisovalerate dehydrogenase E2 component (dihydrolipoyl transacylase): CBP52_13305.
* Mandelonitrile <=> Prunasin. Prunasin + H2O <=> Mandelonitrile + D-Glucose (R02558, EC 3.2.1.21). Catalysed by beta-glucosidase: CBP52_00260, CBP52_00915, CBP52_04835; beta-glucosidase: CBP52_00955, CBP52_17320.
* Prunasin <=> Amygdalin. Prunasin + D-Glucose <=> Amygdalin + H2O (R02985, EC 3.2.1.21). Catalysed by beta-glucosidase: CBP52_00260, CBP52_00915, CBP52_04835; beta-glucosidase: CBP52_00955, CBP52_17320.
* Quercetin <=> Isoquercitrin. Isoquercitrin + H2O <=> Quercetin + beta-D-Glucose (R13065, EC 3.2.1.21). Catalysed by beta-glucosidase: CBP52_00260, CBP52_00915, CBP52_04835; beta-glucosidase: CBP52_00955, CBP52_17320.
* Itaconate <=> Itaconyl-CoA. ATP + Itaconate + CoA <=> ADP + Orthophosphate + Itaconyl-CoA (R02404, EC 6.2.1.5). Catalysed by succinyl-CoA synthetase alpha subunit: CBP52_08905; succinyl-CoA synthetase beta subunit: CBP52_08910.
* D-Fructose 6-phosphate <=> D-Fructose 1,6-bisphosphate. Diphosphate + D-Fructose 6-phosphate <=> Orthophosphate + D-Fructose 1,6-bisphosphate (R00764, EC 2.7.1.90). Catalysed by diphosphate-dependent phosphofructokinase: CBP52_05940; ATP-dependent phosphofructokinase / diphosphate-dependent phosphofructokinase: CBP52_05060.
* GTP <=> Guanosine 3'-diphosphate 5'-triphosphate. ATP + GTP <=> AMP + Guanosine 3'-diphosphate 5'-triphosphate (R00429, EC 2.7.6.5). Catalysed by GTP diphosphokinase / guanosine-3',5'-bis(diphosphate) 3'-diphosphatase: CBP52_05235; GTP pyrophosphokinase: CBP52_14990.
* Guanosine 3'-diphosphate 5'-triphosphate <=> Guanosine 3',5'-bis(diphosphate). Guanosine 3'-diphosphate 5'-triphosphate + H2O <=> Guanosine 3',5'-bis(diphosphate) + Orthophosphate (R03409, EC 3.6.1.11, 3.6.1.40). Catalysed by exopolyphosphatase / guanosine-5'-triphosphate,3'-diphosphate pyrophosphatase: CBP52_17315.
* Guanosine 3',5'-bis(diphosphate) <=> GDP. Guanosine 3',5'-bis(diphosphate) + H2O <=> GDP + Diphosphate (R00336, EC 3.1.7.2). Catalysed by GTP diphosphokinase / guanosine-3',5'-bis(diphosphate) 3'-diphosphatase: CBP52_05235.
* GDP <=> GTP. GTP + Pyruvate <=> GDP + Phosphoenolpyruvate (R00430, EC 2.7.1.40). Catalysed by pyruvate kinase: CBP52_04275.
* GTP <=> 3',5'-Cyclic GMP. GTP <=> 3',5'-Cyclic GMP + Diphosphate (R00434, EC 4.6.1.1). Catalysed by adenylate cyclase: CBP52_00625.
* Xanthosine 5'-phosphate <=> Xanthosine. Xanthosine 5'-phosphate + H2O <=> Xanthosine + Orthophosphate (R02719, EC 3.1.3.5). Catalysed by 5'-nucleotidase: CBP52_03535; 5'-nucleotidase: CBP52_10960.
* Xanthosine <=> Xanthine. Xanthosine + Orthophosphate <=> Xanthine + alpha-D-Ribose 1-phosphate (R02297, EC 2.4.2.1). Catalysed by purine-nucleoside phosphorylase: CBP52_00535.
* dGTP <=> dGMP. dGTP + H2O <=> dGMP + Diphosphate (R01855, EC 3.6.1.-). Catalysed by XTP/dITP diphosphohydrolase: CBP52_02125.
* dGTP <=> Deoxyguanosine. dGTP + H2O <=> Deoxyguanosine + Triphosphate (R01856, EC 3.1.5.1). Catalysed by dGTPase: CBP52_06625.
* Deoxyguanosine <=> dGMP. dGMP + H2O <=> Deoxyguanosine + Orthophosphate (R01968, EC 3.1.3.5). Catalysed by 5'-nucleotidase: CBP52_03535; 5'-nucleotidase: CBP52_10960.
* Deoxyguanosine <=> Guanine. Deoxyguanosine + Orthophosphate <=> Guanine + 2-Deoxy-D-ribose 1-phosphate (R01969, EC 2.4.2.1). Catalysed by purine-nucleoside phosphorylase: CBP52_00535.
* GTP <=> dGTP. GTP + Formate <=> dGTP + CO2 + H2O (R11633, EC 1.1.98.6). Catalysed by ribonucleoside-triphosphate reductase (formate): CBP52_10215.
* Dihydrofolate <=> Folate. Dihydrofolate + NAD+ <=> Folate + NADH + H+ (R02235, EC 1.5.1.3). Catalysed by dihydrofolate reductase: CBP52_03005.
* Folate <=> Tetrahydrofolate. Tetrahydrofolate + 2 NAD+ <=> Folate + 2 NADH + 2 H+ (R00937, EC 1.5.1.3). Catalysed by dihydrofolate reductase: CBP52_03005.
* Tetrahydrofolate <=> 10-Formyltetrahydrofolate. 10-Formyltetrahydrofolate + H2O <=> Formate + Tetrahydrofolate (R00944, EC 3.5.1.10). Catalysed by formyltetrahydrofolate deformylase: CBP52_08825.
* Folinic acid <=> 5,10-Methenyltetrahydrofolate. ATP + Folinic acid + H+ <=> ADP + Orthophosphate + 5,10-Methenyltetrahydrofolate (R02301, EC 6.3.3.2). Catalysed by 5-formyltetrahydrofolate cyclo-ligase: CBP52_16910.
* Tetrahydrofolate <=> 10-Formyltetrahydrofolate. L-Methionyl-tRNA + 10-Formyltetrahydrofolate <=> Tetrahydrofolate + N-Formylmethionyl-tRNA (R03940, EC 2.1.2.9). Catalysed by methionyl-tRNA formyltransferase: CBP52_04475.
* Tetrahydrofolate <=> 5,10-Methenyltetrahydrofolate. 5'-Phosphoribosylglycinamide + 5,10-Methenyltetrahydrofolate + H2O <=> 5'-Phosphoribosyl-N-formylglycinamide + Tetrahydrofolate (R04326, EC 2.1.2.2). Catalysed by phosphoribosylglycinamide formyltransferase 1: CBP52_14440.
* Folate <=> Tetrahydrofolate. Tetrahydrofolate + 2 NADP+ <=> Folate + 2 NADPH + 2 H+ (R00940, EC 1.5.1.3). Catalysed by dihydrofolate reductase: CBP52_03005.
* Dihydrofolate <=> Folate. Dihydrofolate + NADP+ <=> Folate + NADPH + H+ (R02236, EC 1.5.1.3). Catalysed by dihydrofolate reductase: CBP52_03005.
* L-Methionine <=> Methanethiol. O-Acetyl-L-homoserine + Methanethiol <=> L-Methionine + Acetate (R00651, EC 2.5.1.49). Catalysed by O-acetylhomoserine (thiol)-lyase: CBP52_15805.
* Thiosulfate <=> Sulfite. Thiosulfate + Cyanide ion <=> Sulfite + Thiocyanate (R01931, EC 2.8.1.1). Catalysed by thiosulfate/3-mercaptopyruvate sulfurtransferase: CBP52_09165; thiosulfate sulfurtransferase: CBP52_12335.
* Adenylyl sulfate <=> P1,P4-Bis(5'-adenosyl)tetraphosphate. Adenylyl sulfate + ATP <=> Sulfate + P1,P4-Bis(5'-adenosyl)tetraphosphate (R01618, EC 2.7.7.53). Catalysed by ATP adenylyltransferase: CBP52_05320.
* Adenosine <=> Adenine. Adenosine + Orthophosphate <=> Adenine + alpha-D-Ribose 1-phosphate (R01561, EC 2.4.2.1). Catalysed by purine-nucleoside phosphorylase: CBP52_00535; purine-nucleoside/S-methyl-5'-thioadenosine phosphorylase / adenosine deaminase: CBP52_03370.
* AMP <=> Adenine. AMP + Diphosphate <=> Adenine + 5-Phospho-alpha-D-ribose 1-diphosphate (R00190, EC 2.4.2.7). Catalysed by adenine phosphoribosyltransferase: CBP52_05240.
* P1,P4-Bis(5'-adenosyl)tetraphosphate <=> ADP. ADP + ATP <=> Orthophosphate + P1,P4-Bis(5'-adenosyl)tetraphosphate (R00126, EC 2.7.7.53). Catalysed by ATP adenylyltransferase: CBP52_05320.
* ATP <=> 3',5'-Cyclic AMP. ATP <=> 3',5'-Cyclic AMP + Diphosphate (R00089, EC 4.6.1.1). Catalysed by adenylate cyclase: CBP52_00625.
* dATP <=> dADP. dATP + Pyruvate <=> dADP + Phosphoenolpyruvate (R01138, EC 2.7.1.40). Catalysed by pyruvate kinase: CBP52_04275.
* dADP <=> dAMP. ATP + dAMP <=> ADP + dADP (R01547, EC 2.7.4.3). Catalysed by adenylate kinase: CBP52_09435.
* dAMP <=> Deoxyadenosine. dAMP + H2O <=> Deoxyadenosine + Orthophosphate (R02088, EC 3.1.3.5). Catalysed by 5'-nucleotidase: CBP52_03535; 5'-nucleotidase: CBP52_10960.
* Deoxyadenosine <=> Deoxyinosine. Deoxyadenosine + H2O <=> Deoxyinosine + Ammonia (R02556, EC 3.5.4.4). Catalysed by adenosine deaminase: CBP52_00520, CBP52_09715.
* Deoxyadenosine <=> Adenine. Deoxyadenosine + Orthophosphate <=> Adenine + 2-Deoxy-D-ribose 1-phosphate (R02557, EC 2.4.2.1). Catalysed by purine-nucleoside phosphorylase: CBP52_00535.
* ATP <=> dATP. ATP + Formate <=> dATP + CO2 + H2O (R11634, EC 1.1.98.6). Catalysed by ribonucleoside-triphosphate reductase (formate): CBP52_10215.
* Methanesulfonic acid <=> Sulfite. Methanesulfonic acid + Reduced FMN + Oxygen <=> FMN + Sulfite + H2O + Formaldehyde (R10206, EC 1.14.14.34, 1.14.14.5). Catalysed by FMN reductase: CBP52_10430, CBP52_10760.
* 1-(5'-Phosphoribosyl)-5-amino-4-imidazolecarboxamide <=> 5-Amino-4-imidazolecarboxyamide. 1-(5'-Phosphoribosyl)-5-amino-4-imidazolecarboxamide + Diphosphate <=> 5-Amino-4-imidazolecarboxyamide + 5-Phospho-alpha-D-ribose 1-diphosphate (R04378, EC 2.4.2.7). Catalysed by adenine phosphoribosyltransferase: CBP52_05240.
* Hypoxanthine <=> Deoxyinosine. Deoxyinosine + Orthophosphate <=> Hypoxanthine + 2-Deoxy-D-ribose 1-phosphate (R02748, EC 2.4.2.1). Catalysed by purine-nucleoside phosphorylase: CBP52_00535.
* IMP <=> GMP. IMP + Ammonia + NADP+ <=> GMP + NADPH + H+ (R01134, EC 1.7.1.7). Catalysed by GMP reductase: CBP52_05735.
* Dimethylallyl diphosphate <=> tRNA containing 6-isopentenyladenosine. Dimethylallyl diphosphate + tRNA adenine <=> Diphosphate + tRNA containing 6-isopentenyladenosine (R01122, EC 2.5.1.75). Catalysed by tRNA dimethylallyltransferase: CBP52_03145.
* 3-Methyl-2-oxobutanoic acid <=> L-Valine. L-Valine + Pyruvate <=> 3-Methyl-2-oxobutanoic acid + L-Alanine (R01215, EC 2.6.1.66). Catalysed by alanine-synthesizing transaminase: CBP52_16210.
* 3-Methyl-2-oxobutanoic acid <=> [Dihydrolipoyllysine-residue (2-methylpropanoyl)transferase] S-(2-methylpropanoyl)dihydrolipoyllysine. 3-Methyl-2-oxobutanoic acid + Enzyme N6-(lipoyl)lysine <=> [Dihydrolipoyllysine-residue (2-methylpropanoyl)transferase] S-(2-methylpropanoyl)dihydrolipoyllysine + CO2 (R01701, EC 1.2.4.4). Catalysed by 2-oxoisovalerate dehydrogenase E1 component subunit alpha: CBP52_13315; 2-oxoisovalerate dehydrogenase E1 component subunit beta: CBP52_13310.
* 2-Oxobutanoate <=> Propanoyl-CoA. 2-Oxobutanoate + CoA <=> Propanoyl-CoA + Formate (R06987, EC 2.3.1.54). Catalysed by formate C-acetyltransferase: CBP52_05715.
* 2-Oxobutanoate <=> 2-(alpha-Hydroxypropyl)thiamine diphosphate. 2-Oxobutanoate + Thiamin diphosphate <=> 2-(alpha-Hydroxypropyl)thiamine diphosphate + CO2 (R10996, EC 1.2.4.4). Catalysed by 2-oxoisovalerate dehydrogenase E1 component subunit alpha: CBP52_13315; 2-oxoisovalerate dehydrogenase E1 component subunit beta: CBP52_13310.
* 2-(alpha-Hydroxypropyl)thiamine diphosphate <=> Enzyme N6-(S-propyldihydrolipoyl)lysine. 2-(alpha-Hydroxypropyl)thiamine diphosphate + Enzyme N6-(lipoyl)lysine <=> Enzyme N6-(S-propyldihydrolipoyl)lysine + Thiamin diphosphate (R10997, EC 1.2.4.4). Catalysed by 2-oxoisovalerate dehydrogenase E1 component subunit alpha: CBP52_13315; 2-oxoisovalerate dehydrogenase E1 component subunit beta: CBP52_13310.
* (S)-3-Methyl-2-oxopentanoic acid <=> [Dihydrolipoyllysine-residue (2-methylpropanoyl)transferase] S-(2-methylbutanoyl)dihydrolipoyllysine. (S)-3-Methyl-2-oxopentanoic acid + Enzyme N6-(lipoyl)lysine <=> [Dihydrolipoyllysine-residue (2-methylpropanoyl)transferase] S-(2-methylbutanoyl)dihydrolipoyllysine + CO2 (R04225, EC 1.2.4.4). Catalysed by 2-oxoisovalerate dehydrogenase E1 component subunit alpha: CBP52_13315; 2-oxoisovalerate dehydrogenase E1 component subunit beta: CBP52_13310.
* (S)-2-Methylbutanoyl-CoA <=> [Dihydrolipoyllysine-residue (2-methylpropanoyl)transferase] S-(2-methylbutanoyl)dihydrolipoyllysine. (S)-2-Methylbutanoyl-CoA + Enzyme N6-(dihydrolipoyl)lysine <=> CoA + [Dihydrolipoyllysine-residue (2-methylpropanoyl)transferase] S-(2-methylbutanoyl)dihydrolipoyllysine (R03174, EC 2.3.1.168). Catalysed by 2-oxoisovalerate dehydrogenase E2 component (dihydrolipoyl transacylase): CBP52_13305.
* alpha-D-Glucose <=> D-Fructose (R00878, EC 5.3.1.5). Catalysed by xylose isomerase: CBP52_15940.
* D-Fructose <=> D-Fructose 6-phosphate. ATP + D-Fructose <=> ADP + D-Fructose 6-phosphate (R00760, EC 2.7.1.4). Catalysed by fructokinase: CBP52_00190.
* D-Fructose 1-phosphate <=> Glycerone phosphate. D-Fructose 1-phosphate <=> Glycerone phosphate + D-Glyceraldehyde (R02568, EC 4.1.2.13). Catalysed by fructose-bisphosphate aldolase, class II: CBP52_10940.
* alpha-D-Glucose <=> beta-D-Glucose (R01602, EC 5.1.3.3). Catalysed by aldose 1-epimerase: CBP52_01585.
* beta-D-Glucose <=> beta-D-Glucose 6-phosphate. ATP + beta-D-Glucose <=> ADP + beta-D-Glucose 6-phosphate (R01600, EC 2.7.1.2). Catalysed by glucokinase: CBP52_02075, CBP52_05955.
* beta-D-Glucose <=> beta-D-Glucose 6-phosphate. Polyphosphate + beta-D-Glucose <=> Polyphosphate + beta-D-Glucose 6-phosphate (R02187, EC 2.7.1.63). Catalysed by polyphosphate glucokinase: CBP52_06395, CBP52_09345.
* alpha-D-Glucose <=> Dextrin. Dextrin + H2O <=> D-Glucose + Dextrin (R01791, EC 3.2.1.10). Catalysed by oligo-1,6-glucosidase: CBP52_01275.
* alpha-D-Glucose 6-phosphate <=> alpha-D-Glucose. Protein N(pi)-phospho-L-histidine + D-Glucose <=> Protein histidine + alpha-D-Glucose 6-phosphate (R02738, EC 2.7.1.199). Catalysed by sugar PTS system EIIA component: CBP52_02300.
* CTP <=> CMP. CTP + H2O <=> CMP + Diphosphate (R00515, EC 3.6.1.-). Catalysed by nucleoside triphosphate pyrophosphatase: CBP52_00585.
* CMP <=> Cytidine. CMP + H2O <=> Cytidine + Orthophosphate (R00511, EC 3.1.3.5). Catalysed by 5'-nucleotidase: CBP52_03535; 5'-nucleotidase: CBP52_10960.
* Cytidine <=> Uridine. Cytidine + H2O <=> Uridine + Ammonia (R01878, EC 3.5.4.5). Catalysed by cytidine deaminase: CBP52_00505.
* CMP <=> Cytidine. ATP + Cytidine <=> ADP + CMP (R00513, EC 2.7.1.48). Catalysed by uridine kinase: CBP52_12980.
* CMP <=> Cytidine. UTP + Cytidine <=> UDP + CMP (R00516). Catalysed by uridine kinase: CBP52_12980.
* CMP <=> Cytidine. GTP + Cytidine <=> GDP + CMP (R00517, EC 2.7.1.48). Catalysed by uridine kinase: CBP52_12980.
* CMP <=> Cytidine. dATP + Cytidine <=> dADP + CMP (R01548). Catalysed by uridine kinase: CBP52_12980.
* CMP <=> Cytidine. dGTP + Cytidine <=> dGDP + CMP (R02091). Catalysed by uridine kinase: CBP52_12980.
* CMP <=> Cytidine. dCTP + Cytidine <=> dCDP + CMP (R02371). Catalysed by uridine kinase: CBP52_12980.
* CMP <=> Cytidine. dUTP + Cytidine <=> dUDP + CMP (R02372). Catalysed by uridine kinase: CBP52_12980.
* CDP <=> CMP. ATP + CMP <=> ADP + CDP (R00512, EC 2.7.4.25). Catalysed by CMP/dCMP kinase: CBP52_04875.
* dCTP <=> dUTP. dCTP + H2O <=> dUTP + Ammonia (R02325, EC 3.5.4.13). Catalysed by dCTP deaminase: CBP52_13120.
* dUDP <=> dUMP. ATP + dUMP <=> ADP + dUDP (R02098, EC 2.7.4.9). Catalysed by dTMP kinase: CBP52_15530.
* dUTP <=> UTP. UTP + Formate <=> dUTP + CO2 + H2O (R11635, EC 1.1.98.6). Catalysed by ribonucleoside-triphosphate reductase (formate): CBP52_10215.
* CTP <=> dCTP. CTP + Formate <=> dCTP + CO2 + H2O (R11636, EC 1.1.98.6). Catalysed by ribonucleoside-triphosphate reductase (formate): CBP52_10215.
* L-Serine <=> 5,10-Methylenetetrahydromethanopterin. L-Serine + 5,6,7,8-Tetrahydromethanopterin <=> 5,10-Methylenetetrahydromethanopterin + Glycine + H2O (R09099, EC 2.1.2.1). Catalysed by glycine hydroxymethyltransferase: CBP52_08780.
* Chitin <=> N-Acetyl-D-glucosamine. Chitin + H2O <=> N-Acetyl-D-glucosamine + Chitin (R01206, EC 3.2.1.14). Catalysed by chitinase: CBP52_06620.
* Chitin <=> Chitobiose. Chitin + H2O <=> Chitobiose + Chitin (R02334, EC 3.2.1.14). Catalysed by chitinase: CBP52_06620.
* Chitobiose <=> N-Acetyl-D-glucosamine. Chitobiose + H2O <=> 2 N-Acetyl-D-glucosamine (R00022, EC 3.2.1.52). Catalysed by hexosaminidase: CBP52_16970.
* Uroporphyrinogen I <=> Coproporphyrinogen I. Uroporphyrinogen I <=> Coproporphyrinogen I + 4 CO2 (R04972, EC 4.1.1.37). Catalysed by uroporphyrinogen decarboxylase: CBP52_13375.
* Heme <=> Heme O. Heme + H2O + trans,trans-Farnesyl diphosphate <=> Heme O + Diphosphate (R07411, EC 2.5.1.141). Catalysed by heme o synthase: CBP52_04910.
* Heme O <=> Heme A. Heme O + H2O + 2 Acceptor <=> Heme A + 2 Reduced acceptor (R07412, EC 1.17.99.9). Catalysed by heme a synthase: CBP52_03715.
* Heme <=> Biliverdin. Heme + 6 Reduced ferredoxin + 3 Oxygen + 6 H+ <=> Biliverdin + Fe2+ + CO + 6 Oxidized ferredoxin + 3 H2O (R11579, EC 1.14.15.20). Catalysed by heme oxygenase (biliverdin-producing, ferredoxin): CBP52_13260.
* Hydroxyproline <=> L-1-Pyrroline-3-hydroxy-5-carboxylate. Hydroxyproline + NAD+ <=> L-1-Pyrroline-3-hydroxy-5-carboxylate + NADH + H+ (R03291, EC 1.5.1.2). Catalysed by pyrroline-5-carboxylate reductase: CBP52_10160.
* Hydroxyproline <=> L-1-Pyrroline-3-hydroxy-5-carboxylate. Hydroxyproline + NADP+ <=> L-1-Pyrroline-3-hydroxy-5-carboxylate + NADPH + H+ (R03293, EC 1.5.1.2). Catalysed by pyrroline-5-carboxylate reductase: CBP52_10160.
* alpha-D-Ribose 1-phosphate <=> D-Ribose 5-phosphate (R01057, EC 5.4.2.2). Catalysed by phosphoglucomutase: CBP52_15050.
* UMP <=> UTP. UTP + H2O <=> UMP + Diphosphate (R00662, EC 3.6.1.-). Catalysed by nucleoside triphosphate pyrophosphatase: CBP52_00585.
* UMP <=> Uridine. UMP + H2O <=> Uridine + Orthophosphate (R00963, EC 3.1.3.5). Catalysed by 5'-nucleotidase: CBP52_03535; 5'-nucleotidase: CBP52_10960.
* UMP <=> Uracil. UMP + Diphosphate <=> Uracil + 5-Phospho-alpha-D-ribose 1-diphosphate (R00966, EC 2.4.2.9). Catalysed by uracil phosphoribosyltransferase: CBP52_11865; pyrimidine operon attenuation protein / uracil phosphoribosyltransferase: CBP52_04410.
* UMP <=> Uridine. UTP + Uridine <=> UDP + UMP (R00967). Catalysed by uridine kinase: CBP52_12980.
* UMP <=> Uridine. GTP + Uridine <=> GDP + UMP (R00968, EC 2.7.1.48). Catalysed by uridine kinase: CBP52_12980.
* UMP <=> Uridine. ITP + Uridine <=> IDP + UMP (R00970). Catalysed by uridine kinase: CBP52_12980.
* UMP <=> Uridine. dGTP + Uridine <=> dGDP + UMP (R01880). Catalysed by uridine kinase: CBP52_12980.
* UMP <=> Uridine. dTTP + Uridine <=> dTDP + UMP (R02097). Catalysed by uridine kinase: CBP52_12980.
* UMP <=> Uridine. dCTP + Uridine <=> dCDP + UMP (R02327). Catalysed by uridine kinase: CBP52_12980.
* UMP <=> Uridine. dUTP + Uridine <=> dUDP + UMP (R02332). Catalysed by uridine kinase: CBP52_12980.
* Thiamin diphosphate <=> Thiamin monophosphate. Thiamin diphosphate + H2O <=> Thiamin monophosphate + Orthophosphate (R00615, EC 3.6.1.-). Catalysed by ribosome biogenesis GTPase / thiamine phosphate phosphatase: CBP52_01490, CBP52_10745.
* Thiamin diphosphate <=> Thiamin triphosphate. Thiamin diphosphate + ADP <=> Thiamin triphosphate + AMP (R11319, EC 2.7.4.3). Catalysed by adenylate kinase: CBP52_09435.
* Inositol 1-phosphate <=> myo-Inositol. Inositol 1-phosphate + H2O <=> myo-Inositol + Orthophosphate (R01185, EC 3.1.3.25). Catalysed by myo-inositol-1(or 4)-monophosphatase: CBP52_05835.
* 1-Phosphatidyl-D-myo-inositol <=> Phosphatidyl-myo-inositol monomannoside. GDP-D-mannose + 1-Phosphatidyl-D-myo-inositol <=> GDP + Phosphatidyl-myo-inositol monomannoside (R12038, EC 2.4.1.345). Catalysed by phosphatidyl-myo-inositol alpha-mannosyltransferase: CBP52_00815, CBP52_05305.
* Menaquinone <=> Menaquinol. Menaquinone + H+ + NADH <=> Menaquinol + NAD+ (R02964, EC 1.6.5.2). Catalysed by NAD(P)H dehydrogenase (quinone): CBP52_12070.
* 2-Polyprenyl-6-methoxy-1,4-benzoquinone <=> 2-Polyprenyl-3-methyl-6-methoxy-1,4-benzoquinone. 2-Polyprenyl-6-methoxy-1,4-benzoquinone + S-Adenosyl-L-methionine <=> 2-Polyprenyl-3-methyl-6-methoxy-1,4-benzoquinone + S-Adenosyl-L-homocysteine (R08774). Catalysed by demethylmenaquinone methyltransferase / 2-methoxy-6-polyprenyl-1,4-benzoquinol methylase: CBP52_09960.
* Links Ubiquinol and Ubiquinone. 2 Ubiquinol + Oxygen + 4 H+ <=> 2 Ubiquinone + 2 H2O + 4 H+ (R11325, EC 7.1.1.7). Catalysed by cytochrome bd ubiquinol oxidase subunit I: CBP52_07430; cytochrome bd ubiquinol oxidase subunit II: CBP52_07435.
* meso-2,6-Diaminoheptanedioate <=> UDP-N-acetylmuramoyl-L-alanyl-gamma-D-glutamyl-meso-2,6-diaminopimelate. ATP + UDP-N-acetylmuramoyl-L-alanyl-D-glutamate + meso-2,6-Diaminoheptanedioate <=> ADP + Orthophosphate + UDP-N-acetylmuramoyl-L-alanyl-gamma-D-glutamyl-meso-2,6-diaminopimelate (R02788, EC 6.3.2.13). Catalysed by UDP-N-acetylmuramoyl-L-alanyl-D-glutamate--2,6-diaminopimelate ligase: CBP52_03325.
* UDP-N-acetylmuramoyl-L-alanyl-gamma-D-glutamyl-meso-2,6-diaminopimelate <=> UDP-N-acetylmuramoyl-L-alanyl-D-glutamyl-6-carboxy-L-lysyl-D-alanyl-D-alanine. ATP + UDP-N-acetylmuramoyl-L-alanyl-gamma-D-glutamyl-meso-2,6-diaminopimelate + D-Alanyl-D-alanine <=> ADP + Orthophosphate + UDP-N-acetylmuramoyl-L-alanyl-D-glutamyl-6-carboxy-L-lysyl-D-alanyl-D-alanine (R04617, EC 6.3.2.10). Catalysed by UDP-N-acetylmuramoyl-tripeptide--D-alanyl-D-alanine ligase: CBP52_03330.
* UDP-N-acetylmuramoyl-L-alanyl-D-glutamyl-6-carboxy-L-lysyl-D-alanyl-D-alanine <=> Undecaprenyl-diphospho-N-acetylmuramoyl-L-alanyl-D-glutamyl-meso-2,6-diaminopimeloyl-D-alanyl-D-alanine. UDP-N-acetylmuramoyl-L-alanyl-D-glutamyl-6-carboxy-L-lysyl-D-alanyl-D-alanine + di-trans,poly-cis-Undecaprenyl phosphate <=> UMP + Undecaprenyl-diphospho-N-acetylmuramoyl-L-alanyl-D-glutamyl-meso-2,6-diaminopimeloyl-D-alanyl-D-alanine (R05630, EC 2.7.8.13). Catalysed by phospho-N-acetylmuramoyl-pentapeptide-transferase: CBP52_03335.
* Undecaprenyl-diphospho-N-acetylmuramoyl-L-alanyl-D-glutamyl-meso-2,6-diaminopimeloyl-D-alanyl-D-alanine <=> Undecaprenyl-diphospho-N-acetylmuramoyl-(N-acetylglucosamine)-L-alanyl-D-glutamyl-meso-2,6-diaminopimeloyl-D-alanyl-D-alanine. Undecaprenyl-diphospho-N-acetylmuramoyl-L-alanyl-D-glutamyl-meso-2,6-diaminopimeloyl-D-alanyl-D-alanine + UDP-N-acetyl-alpha-D-glucosamine <=> Undecaprenyl-diphospho-N-acetylmuramoyl-(N-acetylglucosamine)-L-alanyl-D-glutamyl-meso-2,6-diaminopimeloyl-D-alanyl-D-alanine + UDP (R05032, EC 2.4.1.227). Catalysed by UDP-N-acetylglucosamine--N-acetylmuramyl-(pentapeptide) pyrophosphoryl-undecaprenol N-acetylglucosamine transferase: CBP52_03350.
* Sucrose <=> D-Glucose + D-Fructose. Sucrose + H2O <=> D-Fructose + D-Glucose (R00801, EC 3.2.1.10, 3.2.1.20). Catalysed by oligo-1,6-glucosidase: CBP52_01275; alpha-glucosidase: CBP52_06630, CBP52_06655.
* UDP-glucose <=> alpha,alpha'-Trehalose 6-phosphate. UDP-glucose + alpha-D-Glucose 6-phosphate <=> UDP + alpha,alpha'-Trehalose 6-phosphate (R02737, EC 2.4.1.15). Catalysed by trehalose 6-phosphate synthase: CBP52_16110.
* alpha,alpha'-Trehalose 6-phosphate <=> alpha,alpha-Trehalose. alpha,alpha'-Trehalose 6-phosphate + H2O <=> alpha,alpha-Trehalose + Orthophosphate (R02778, EC 3.1.3.12). Catalysed by trehalose 6-phosphate phosphatase: CBP52_16105.
* Cellulose <=> Cellobiose. Cellulose + H2O <=> Cellulose + Cellobiose (R02886, EC 3.2.1.91). Catalysed by cellulose 1,4-beta-cellobiosidase: CBP52_04720.
* Cellobiose <=> D-Glucose. Cellobiose + H2O <=> 2 D-Glucose (R00306, EC 3.2.1.21). Catalysed by beta-glucosidase: CBP52_00260, CBP52_00915, CBP52_04835; beta-glucosidase: CBP52_00955, CBP52_17320.
* Cellobiose <=> D-Glucose 1-phosphate. Cellobiose + Orthophosphate <=> D-Glucose 1-phosphate + D-Glucose (R00952, EC 2.4.1.20). Catalysed by cellobiose phosphorylase: CBP52_13125.
* Cellulose <=> Cellodextrin. Cellulose + H2O <=> Cellulose + Cellodextrin (R11307, EC 3.2.1.4). Catalysed by endoglucanase: CBP52_02935, CBP52_04725, CBP52_10725, CBP52_10740, CBP52_10750, CBP52_12625, CBP52_13710.
* Cellodextrin <=> Cellobiose. Cellodextrin + (n-2) H2O <=> (n-2) D-Glucose + Cellobiose (R02887, EC 3.2.1.21). Catalysed by beta-glucosidase: CBP52_00260, CBP52_00915, CBP52_04835; beta-glucosidase: CBP52_00955, CBP52_17320.
* Cellodextrin <=> Cellobiose (R11308, EC 3.2.1.4, 3.2.1.91). Catalysed by endoglucanase: CBP52_02935, CBP52_04725, CBP52_10725, CBP52_10740, CBP52_10750, CBP52_12625, CBP52_13710; cellulose 1,4-beta-cellobiosidase: CBP52_04720.
* beta-D-Glucoside <=> D-Glucose. beta-D-Glucoside + H2O <=> D-Glucose + ROH (R03527, EC 3.2.1.21). Catalysed by beta-glucosidase: CBP52_00260, CBP52_00915, CBP52_04835; beta-glucosidase: CBP52_00955, CBP52_17320.
* L-Arabinose <=> L-Ribulose (R01761, EC 5.3.1.4). Catalysed by L-arabinose isomerase: CBP52_10135.
* O-Succinyl-L-homoserine <=> 2-Oxobutanoate. O-Succinyl-L-homoserine + H2O <=> 2-Oxobutanoate + Succinate + Ammonia (R00999, EC 2.5.1.48). Catalysed by cystathionine gamma-synthase: CBP52_07715.
* O-Succinyl-L-homoserine <=> L-Homocysteine. O-Succinyl-L-homoserine + Hydrogen sulfide <=> L-Homocysteine + Succinate (R01288, EC 2.5.1.48, 2.5.1.-). Catalysed by cystathionine gamma-synthase: CBP52_07715; O-succinylhomoserine sulfhydrylase: CBP52_10845.
* 3-Hydroxyanthranilate <=> Cinnavalininate. 2 3-Hydroxyanthranilate + 4 Oxygen <=> Cinnavalininate + 2 Superoxide + 2 Hydrogen peroxide + 2 H+ (R02670, EC 1.11.1.6). Catalysed by catalase: CBP52_03490.
* Nicotinate D-ribonucleotide <=> Nicotinate. Nicotinate D-ribonucleotide + Diphosphate + ADP + Orthophosphate <=> Nicotinate + 5-Phospho-alpha-D-ribose 1-diphosphate + ATP + H2O + H+ (R01724, EC 6.3.4.21). Catalysed by nicotinate phosphoribosyltransferase: CBP52_02095.
* Nicotinate <=> Nicotinamide. Nicotinamide + H2O <=> Nicotinate + Ammonia (R01268, EC 3.5.1.19). Catalysed by nicotinamidase/pyrazinamidase: CBP52_16985.
* Nicotinate D-ribonucleotide <=> Deamino-NAD+. Deamino-NAD+ + H2O <=> AMP + Nicotinate D-ribonucleotide (R03004, EC 3.6.1.22). Catalysed by NAD+ diphosphatase: CBP52_08650.
* Nicotinate D-ribonucleotide <=> Nicotinate D-ribonucleoside. Nicotinate D-ribonucleotide + H2O <=> Nicotinate D-ribonucleoside + Orthophosphate (R03346, EC 3.1.3.5). Catalysed by 5'-nucleotidase: CBP52_03535; 5'-nucleotidase: CBP52_10960.
* Nicotinate D-ribonucleoside <=> Nicotinate. Nicotinate D-ribonucleoside + Orthophosphate <=> Nicotinate + alpha-D-Ribose 1-phosphate + H+ (R02295, EC 2.4.2.1). Catalysed by purine-nucleoside phosphorylase: CBP52_00535.
* NAD+ <=> NADP+. ATP + NAD+ <=> ADP + NADP+ (R00104, EC 2.7.1.23). Catalysed by NAD+ kinase: CBP52_03665.
* NAD+ <=> Nicotinamide. NAD+ + Histone N6-acetyl-L-lysine + H2O <=> Nicotinamide + Histone-L-lysine + O-Acetyl-ADP-ribose + H+ (R10633, EC 2.3.1.286). Catalysed by NAD-dependent protein deacetylase/lipoamidase: CBP52_11350.
* NAD+ <=> Nicotinamide. NAD+ + Protein N6-acetyl-L-lysine + H2O <=> Nicotinamide + Protein lysine + O-Acetyl-ADP-ribose + H+ (R10634, EC 2.3.1.286). Catalysed by NAD-dependent protein deacetylase/lipoamidase: CBP52_11350.
* NAD+ <=> NADP+. NADPH + NAD+ + H+ <=> NADP+ + NADH + H+ (R13176, EC 7.1.1.1). Catalysed by proton-translocating NAD(P)+ transhydrogenase subunit alpha: CBP52_17285; proton-translocating NAD(P)+ transhydrogenase subunit beta: CBP52_17290.
* dGDP <=> dGTP. dGTP + Pyruvate <=> dGDP + Phosphoenolpyruvate (R01858, EC 2.7.1.40). Catalysed by pyruvate kinase: CBP52_04275.
* dGDP <=> dGMP. ATP + dGMP <=> ADP + dGDP (R02090, EC 2.7.4.8). Catalysed by guanylate kinase: CBP52_04450.
* dCDP <=> dCMP. ATP + dCMP <=> ADP + dCDP (R01665, EC 2.7.4.25). Catalysed by CMP/dCMP kinase: CBP52_04875.
* Links Enzyme N6-(lipoyl)lysine + 4-Methyl-2-oxopentanoate and [Dihydrolipoyllysine-residue (2-methylpropanoyl)transferase] S-(3-methylbutanoyl)dihydrolipoyllysine. 4-Methyl-2-oxopentanoate + Enzyme N6-(lipoyl)lysine <=> [Dihydrolipoyllysine-residue (2-methylpropanoyl)transferase] S-(3-methylbutanoyl)dihydrolipoyllysine + CO2 (R01702, EC 1.2.4.4). Catalysed by 2-oxoisovalerate dehydrogenase E1 component subunit alpha: CBP52_13315; 2-oxoisovalerate dehydrogenase E1 component subunit beta: CBP52_13310.
* 1,4-beta-D-Mannan <=> D-Mannose. 1,4-beta-D-Mannan + (n-1) H2O <=> n D-Mannose (R01332, EC 3.2.1.78). Catalysed by mannan endo-1,4-beta-mannosidase: CBP52_10310, CBP52_15520.
* L-Alanine <=> Pyruvate. L-Alanine + NAD+ + H2O <=> Pyruvate + Ammonia + NADH + H+ (R00396, EC 1.4.1.1). Catalysed by alanine dehydrogenase: CBP52_04060.
* L-Alanine <=> D-Alanine (R00401, EC 5.1.1.1). Catalysed by alanine racemase: CBP52_09185.
* 2,3-Dihydroxytoluene <=> 2-Hydroxy-6-keto-2,4-heptadienoate. 2,3-Dihydroxytoluene + Oxygen <=> 2-Hydroxy-6-keto-2,4-heptadienoate (R04089, EC 1.13.11.2). Catalysed by catechol 2,3-dioxygenase: CBP52_04840.
* Formate <=> CO2. Formate + NAD+ <=> H+ + CO2 + NADH (R00519, EC 1.17.1.9). Catalysed by formate dehydrogenase major subunit: CBP52_09150.
* Indole <=> L-Tryptophan. L-Serine + Indole <=> L-Tryptophan + H2O (R00674, EC 4.2.1.20). Catalysed by tryptophan synthase alpha chain: CBP52_04255; tryptophan synthase beta chain: CBP52_04250; tryptophan synthase beta chain: CBP52_03555.
* Pyridoxal phosphate <=> Pyridoxamine phosphate. Pyridoxamine phosphate + H2O + Oxygen <=> Pyridoxal phosphate + Ammonia + Hydrogen peroxide (R00277, EC 1.4.3.5). Catalysed by pyridoxamine 5'-phosphate oxidase: CBP52_12265.
* D-Gluconic acid <=> 6-Phospho-D-gluconate. ATP + D-Gluconic acid <=> ADP + 6-Phospho-D-gluconate (R01737, EC 2.7.1.12). Catalysed by gluconokinase: CBP52_11260.
* O-Phospho-L-serine <=> L-Cysteine. O-Phospho-L-serine + Hydrogen sulfide <=> L-Cysteine + Orthophosphate (R07274, EC 2.5.1.47). Catalysed by cysteine synthase: CBP52_02380.
* Thymine <=> Thymidine. Thymidine + Orthophosphate <=> Thymine + 2-Deoxy-D-ribose 1-phosphate (R01570, EC 2.4.2.4). Catalysed by thymidine phosphorylase: CBP52_00510.
* Thymidine <=> dTMP. ATP + Thymidine <=> ADP + dTMP (R01567, EC 2.7.1.21). Catalysed by thymidine kinase: CBP52_05850.
* dTTP <=> dTMP. dTTP + H2O <=> dTMP + Diphosphate (R11323, EC 3.6.1.-). Catalysed by nucleoside triphosphate pyrophosphatase: CBP52_00585.
* Thymidine <=> dTMP. dTMP + H2O <=> Thymidine + Orthophosphate (R01569, EC 3.1.3.5). Catalysed by 5'-nucleotidase: CBP52_03535; 5'-nucleotidase: CBP52_10960.
* 3-Oxopimeloyl-CoA <=> Glutaryl-CoA. 3-Oxopimeloyl-CoA + CoA <=> Glutaryl-CoA + Acetyl-CoA (R05586, EC 2.3.1.16). Catalysed by acetyl-CoA acyltransferase: CBP52_05695.

This pathway is Metabolic pathways - Cellulomonas sp. PSBB021.
KEGG pathway cez01100
